Chondroitin / heparan sulfate biosynthesis in Homo sapiens
Subsystem of blankName (saracardoso/Metabolic_Models), a genome-scale metabolic model of Homo sapiens. It holds 45 reactions and 44 genes.

- [protein]-L-serine + UDP-xylose => H+ + UDP + Xyl-L-Ser-[protein] in the endoplasmic reticulum. MAR07200 (EC 2.4.2.26), encoded by XYLT2 or XYLT1.
- UDP-galactose + Xyl-L-Ser-[protein] => Gal-Xyl-L-Ser-[protein] + H+ + UDP in the Golgi apparatus. MAR07202 (EC 2.4.1.133), encoded by B4GALT7.
- Gal-Xyl-L-Ser-[protein] + UDP-galactose => Gal2-Xyl-L-Ser-[protein] + H+ + UDP in the Golgi apparatus. MAR07203 (EC 2.4.1.134), encoded by B3GALT6.
- Gal2-Xyl-L-Ser-[protein] + UDP-glucuronate => 3-beta-D-glucuronosyl-3-beta-D-galactosyl-4-beta-D-galactosyl-O-beta-D-xylosylprotein + H+ + UDP in the Golgi apparatus. MAR07205 (EC 2.4.1.135), encoded by B3GAT1 or B3GAT2 or B3GAT3.
- 3-beta-D-glucuronosyl-3-beta-D-galactosyl-4-beta-D-galactosyl-O-beta-D-xylosylprotein + UDP-N-acetyl-D-galactosamine => chondroitin sulfate precursor (GalNAc-GlcA-(Gal)2-Xyl-L-Ser (protein)) + H+ + UDP in the Golgi apparatus. MAR07206 (EC 2.4.1.174), encoded by CSGALNACT1 or CSGALNACT2. Closed in the default model.
- chondroitin sulfate precursor (GalNAc-GlcA-(Gal)2-Xyl-L-Ser (protein)) + 2 PAPS => chondroitin sulfate A (GalNAc4S-GlcA), B (IdoA2S-GalNAc4S), and E (GalNAc4,6diS-GlcA), precursor 1 + 2 H+ + 2 PAP in the Golgi apparatus. MAR07491 (EC 2.8.2.5, 2.8.2.35), encoded by CHST12 or CHST14 or CHST11 or CHST13. Closed in the default model.
- chondroitin sulfate A (GalNAc4S-GlcA), B (IdoA2S-GalNAc4S), and E (GalNAc4,6diS-GlcA), precursor 1 + 2 PAPS => chondroitin sulfate E (GalNAc4,6diS-GlcA), precursor 2 + 2 H+ + 2 PAP in the Golgi apparatus. MAR07492 (EC 2.8.2.17), encoded by CHST7. Closed in the default model.
- chondroitin sulfate E (GalNAc4,6diS-GlcA), precursor 2 + UDP-glucuronate => chondroitin sulfate E (GalNAc4,6diS-GlcA), precursor 3 + H+ + UDP in the Golgi apparatus. MAR07493 (EC 2.4.1.175, 2.4.1.226), encoded by CHPF2 or CHPF or CHSY1 or CHSY3. Closed in the default model.
- chondroitin sulfate E (GalNAc4,6diS-GlcA), precursor 3 + UDP-N-acetylglucosamine => chondroitin sulfate E (GalNAc4,6diS-GlcA), precursor 4 + H+ + UDP in the Golgi apparatus. MAR07494 (EC 2.4.1.226), encoded by CHPF or CHSY1 or CSGALNACT1 or CSGALNACT2 or CHSY3. Closed in the default model.
- chondroitin sulfate E (GalNAc4,6diS-GlcA), precursor 4 + PAPS => chondroitin sulfate E (GalNAc4,6diS-GlcA), precursor 5a + H+ + PAP in the Golgi apparatus. MAR07551, encoded by CHST12 or CHST14 or CHST11 or CHST13. Closed in the default model.
- chondroitin sulfate E (GalNAc4,6diS-GlcA), precursor 5a + PAPS => chondroitin sulfate E (GalNAc4,6diS-GlcA) proteoglycan + H+ + PAP in the Golgi apparatus. MAR07553 (EC 2.8.2.17), encoded by CHST7. Closed in the default model.
- chondroitin sulfate E (GalNAc4,6diS-GlcA), precursor 4 + PAPS => chondroitin sulfate E (GalNAc4,6diS-GlcA), precursor 5b + H+ + PAP in the Golgi apparatus. MAR07552 (EC 2.8.2.17, 2.8.2.33), encoded by CHST3 or CHST7 or CHST15. Closed in the default model.
- chondroitin sulfate E (GalNAc4,6diS-GlcA), precursor 5b + PAPS => chondroitin sulfate E (GalNAc4,6diS-GlcA) proteoglycan + H+ + PAP in the Golgi apparatus. MAR07554, no gene assigned. PMID 10956661. Closed in the default model.
- chondroitin sulfate A (GalNAc4S-GlcA), B (IdoA2S-GalNAc4S), and E (GalNAc4,6diS-GlcA), precursor 1 + UDP-glucuronate => chondroitin sulfate A (GalNAc4S-GlcA) and B (IdoA2S-GalNAc4S), precursor 2 + H+ + UDP in the Golgi apparatus. MAR07495 (EC 2.4.1.175, 2.4.1.226), encoded by CHPF2 or CHPF or CHSY1 or CHSY3. Closed in the default model.
- chondroitin sulfate A (GalNAc4S-GlcA) and B (IdoA2S-GalNAc4S), precursor 2 + UDP-N-acetylglucosamine => chondroitin sulfate A (GalNAc4S-GlcA) and B (IdoA2S-GalNAc4S), precursor 3 + H+ + UDP in the Golgi apparatus. MAR07496 (EC 2.4.1.226), encoded by CHPF or CHSY1 or CSGALNACT1 or CSGALNACT2 or CHSY3. Closed in the default model.
- chondroitin sulfate A (GalNAc4S-GlcA) and B (IdoA2S-GalNAc4S), precursor 3 => chondroitin sulfate B (IdoA2S-GalNAc4S), precursor 4 in the Golgi apparatus. MAR07497, no gene assigned. Closed in the default model.
- chondroitin sulfate B (IdoA2S-GalNAc4S), precursor 4 + PAPS => chondroitin sulfate B (IdoA2S-GalNAc4s), precursor 5 + H+ + PAP in the Golgi apparatus. MAR07509 (EC 2.8.2.5, 2.8.2.35), encoded by CHST12 or CHST14 or CHST11 or CHST13. Closed in the default model.
- chondroitin sulfate B (IdoA2S-GalNAc4s), precursor 5 + PAPS => chondroitin sulfate B - dermatan sulfate (IdoA2S-GalNAc4S) proteoglycan + H+ + PAP in the Golgi apparatus. MAR07510 (EC 5.1.3.19, 2.8.2.-), encoded by DSE or UST. Closed in the default model.
- chondroitin sulfate A (GalNAc4S-GlcA) and B (IdoA2S-GalNAc4S), precursor 3 + PAPS => chondroitin sulfate A (GalNAc4S-GlcA) proteoglycan + H+ + PAP in the Golgi apparatus. MAR07498, encoded by CHST12 or CHST14 or CHST11 or CHST13. Closed in the default model.
- chondroitin sulfate precursor (GalNAc-GlcA-(Gal)2-Xyl-L-Ser (protein)) + 2 PAPS => chondroitin sulfate C (GalNAc6S-GlcA) and D (GlcNAc6S-GlcA2S), precursor 1 + 2 H+ + 2 PAP in the Golgi apparatus. MAR07519 (EC 2.8.2.17, 2.8.2.33), encoded by CHST3 or CHST7 or CHST15. Closed in the default model.
- chondroitin sulfate C (GalNAc6S-GlcA) and D (GlcNAc6S-GlcA2S), precursor 1 + 2 PAPS => chondroitin sulfate E (GalNAc4,6diS-GlcA), precursor 2 + 2 H+ + 2 PAP in the Golgi apparatus. MAR07490, no gene assigned. Closed in the default model.
- chondroitin sulfate C (GalNAc6S-GlcA) and D (GlcNAc6S-GlcA2S), precursor 1 + UDP-glucuronate => chondroitin sulfate C (GalNAc6S-GlcA), precursor 2 + H+ + UDP in the Golgi apparatus. MAR07520 (EC 2.4.1.175, 2.4.1.226), encoded by CHPF2 or CHPF or CHSY1 or CHSY3. Closed in the default model.
- chondroitin sulfate C (GalNAc6S-GlcA), precursor 2 + UDP-N-acetylglucosamine => chondroitin sulfate C (GalNAc6S-GlcA), precursor 3 + H+ + UDP in the Golgi apparatus. MAR07521 (EC 2.4.1.226), encoded by CHPF or CHSY1 or CSGALNACT1 or CSGALNACT2 or CHSY3. Closed in the default model.
- chondroitin sulfate C (GalNAc6S-GlcA), precursor 3 + PAPS => chondroitin sulfate C (GalNAc6S-GlcA) proteoglycan + H+ + PAP in the Golgi apparatus. MAR07522 (EC 2.8.2.17, 2.8.2.33), encoded by CHST3 or CHST7 or CHST15. Closed in the default model.
- chondroitin sulfate C (GalNAc6S-GlcA) and D (GlcNAc6S-GlcA2S), precursor 1 + PAPS => chondroitin sulfate D (GlcNAc6S-GlcA2S) precursor 2 + H+ + PAP in the Golgi apparatus. MAR07534 (EC 2.8.2.-), encoded by UST. Closed in the default model.
- chondroitin sulfate D (GlcNAc6S-GlcA2S) precursor 2 + UDP-glucuronate => chondroitin sulfate D (GlcNAc6S-GlcA2S), precursor 3 + H+ + UDP in the Golgi apparatus. MAR07535 (EC 2.4.1.175, 2.4.1.226), encoded by CHPF2 or CHPF or CHSY1 or CHSY3. Closed in the default model.
- chondroitin sulfate D (GlcNAc6S-GlcA2S), precursor 3 + UDP-N-acetylglucosamine => chondroitin sulfate D (GlcNAc6S-GlcA2S), precursor 4 + H+ + UDP in the Golgi apparatus. MAR07536 (EC 2.4.1.226), encoded by CHPF or CHSY1 or CSGALNACT1 or CSGALNACT2 or CHSY3. Closed in the default model.
- chondroitin sulfate D (GlcNAc6S-GlcA2S), precursor 4 + PAPS => chondroitin sulfate D (GlcNAc6S-GlcA2S), precursor 5 + H+ + PAP in the Golgi apparatus. MAR07537 (EC 2.8.2.17, 2.8.2.33), encoded by CHST3 or CHST7 or CHST15. Closed in the default model.
- chondroitin sulfate D (GlcNAc6S-GlcA2S), precursor 5 + PAPS => chondroitin sulfate D (GlcNAc6S-GlcA2S) proteoglycan + H+ + PAP in the Golgi apparatus. MAR07538 (EC 2.8.2.-), encoded by UST. Closed in the default model.
- 3-beta-D-glucuronosyl-3-beta-D-galactosyl-4-beta-D-galactosyl-O-beta-D-xylosylprotein + UDP-N-acetylglucosamine => H+ + heparan sulfate, precursor 1 + UDP in the Golgi apparatus. MAR07207 (EC 2.4.1.223), encoded by EXTL3 or EXTL2.
- heparan sulfate, precursor 1 + UDP-glucuronate => H+ + heparan sulfate, precursor 2 + UDP in the Golgi apparatus. MAR07208 (EC 2.4.1.224, 2.4.1.225), encoded by EXT2 and EXT1.
- heparan sulfate, precursor 2 + UDP-N-acetylglucosamine => H+ + heparan sulfate, precursor 3 + UDP in the Golgi apparatus. MAR07209 (EC 2.4.1.223, 2.4.1.224, 2.4.1.225), encoded by (EXT2 and EXT1) or EXTL3 or EXTL1.
- heparan sulfate, precursor 3 + UDP-glucuronate => H+ + heparan sulfate, precursor 4 + UDP in the Golgi apparatus. MAR07210 (EC 2.4.1.224, 2.4.1.225), encoded by EXT2 and EXT1.
- heparan sulfate, precursor 4 + UDP-N-acetylglucosamine => H+ + heparan sulfate, precursor 5 + UDP in the Golgi apparatus. MAR07211 (EC 2.4.1.223, 2.4.1.224, 2.4.1.225), encoded by (EXT2 and EXT1) or EXTL3 or EXTL1.
- heparan sulfate, precursor 5 + UDP-glucuronate => H+ + heparan sulfate, precursor 6 + UDP in the Golgi apparatus. MAR07212 (EC 2.4.1.224, 2.4.1.225), encoded by EXT2 and EXT1.
- heparan sulfate, precursor 6 + UDP-N-acetylglucosamine => H+ + heparan sulfate, precursor 7 + UDP in the Golgi apparatus. MAR07213 (EC 2.4.1.223, 2.4.1.224, 2.4.1.225), encoded by (EXT2 and EXT1) or EXTL3 or EXTL1.
- heparan sulfate, precursor 7 + UDP-glucuronate => H+ + heparan sulfate, precursor 8 + UDP in the Golgi apparatus. MAR07214 (EC 2.4.1.224, 2.4.1.225), encoded by EXT2 and EXT1.
- heparan sulfate, precursor 8 + UDP-N-acetylglucosamine => H+ + heparan sulfate, precursor 9 + UDP in the Golgi apparatus. MAR07215 (EC 2.4.1.223, 2.4.1.224, 2.4.1.225), encoded by (EXT2 and EXT1) or EXTL3 or EXTL1.
- 4 H2O + heparan sulfate, precursor 9 + 4 PAPS => 4 acetate + 4 H+ + heparan sulfate, precursor 10 + 4 PAP in the Golgi apparatus. MAR07216 (EC 2.8.2.8), encoded by NDST1 or NDST4 or NDST3 or NDST2 or ENSG00000272916.
- heparan sulfate, precursor 10 => heparan sulfate, precursor 11 in the Golgi apparatus. MAR07217 (EC 5.1.3.17), encoded by GLCE.
- heparan sulfate, precursor 11 + 2 PAPS => 2 H+ + heparan sulfate, precursor 12 + 2 PAP in the Golgi apparatus. MAR07218 (EC 2.8.2.-), encoded by HS2ST1.
- heparan sulfate, precursor 12 + 3 PAPS => 3 H+ + heparan sulfate, precursor 13 + 3 PAP in the Golgi apparatus. MAR07219 (EC 2.8.2.-), encoded by HS6ST1 or HS6ST2 or HS6ST3.
- heparan sulfate, precursor 13 + PAPS => H+ + heparan sulfate, precursor 14 + PAP in the Golgi apparatus. MAR07220 (EC 2.8.2.23), encoded by HS3ST1 or HS3ST4 or HS3ST5.
- heparan sulfate, precursor 14 + PAPS => H+ + heparan sulfate, precursor 15 + PAP in the Golgi apparatus. MAR07221 (EC 2.8.2.23, 2.8.2.29), encoded by HS3ST2 or HS3ST4 or HS3ST5.
- heparan sulfate, precursor 15 + PAPS => H+ + heparan sulfate proteoglycan + PAP in the Golgi apparatus. MAR07222 (EC 2.8.2.23, 2.8.2.30), encoded by HS3ST1 or HS3ST3B1 or HS3ST3A1 or HS3ST6 or HS3ST4 or HS3ST5.